AGORA2 Streptococcus agalactiae GB00963: Glyoxylate and dicarboxylate metabolism
Organism: Streptococcus agalactiae GB00963
3 reactions and 3 genes.

- glyoxylate + proton + Nicotinamide adenine dinucleotide - reduced → glycolate + Nicotinamide adenine dinucleotide in the cytosol. Glycolate dehydrogenase (NAD) (EC 1.1.1.26), encoded by (SAG0372_RS0106040 and SAG0372_RS0106040) or SAG0372_RS0106040.
- glyoxylate + proton + Nicotinamide adenine dinucleotide phosphate - reduced → glycolate + Nicotinamide adenine dinucleotide phosphate in the cytosol. Glycolate Dehydrogenase (NADP) (EC 1.1.1.79), encoded by SAG0372_RS0106040 and SAG0372_RS0106040.
- 3-hydroxypyruvate ⇌ 2-Hydroxy-3-oxopropanoate in the cytosol. hydroxypyruvate isomerase (EC 5.3.1.22), encoded by WP_000686152.1 or WP_001869113.1.